Cardiolipin Biosynthesis CL(20:2(11Z,14Z)/18:1(9Z)/18:0/20:5(5Z,8Z,11Z,14Z,17Z)) (SMP0240547)

Organism: Homo sapiens
Category: Metabolite Pathway / Metabolic

Reactions among these elements:
1. Dihydroxyacetone phosphate + NADH => Glycerol 3-phosphate + NAD; catalyst: Glycerol-3-phosphate dehydrogenase [NAD(+)], cytoplasmic (GPD1)
2. Eicosadienoyl-CoA + Glycerol 3-phosphate => Coenzyme A + LysoPA(20:2(11Z,14Z)/0:0); catalyst: Glycerol-3-phosphate acyltransferase (GPAM)

Proteins:
Glycerol-3-phosphate dehydrogenase [NAD(+)], cytoplasmic (GPD1, P21695); 1-Acyl-sn-glycerol-3-phosphate acyltransferase epsilon (AGPAT5, Q9NUQ2); Phosphatidate cytidylyltransferase 2 (CDS2, O95674); CDP-diacylglycerol--glycerol-3-phosphate 3-phosphatidyltransferase, mitochondrial (PGS1, Q32NB8); Phosphatidylglycerophosphatase and protein-tyrosine phosphatase 1 (PTPMT1, Q8WUK0); Cardiolipin synthase (CRLS1, Q9UJA2); Glycerol-3-phosphate acyltransferase

Genes in the diagram:
GPAM

Metabolites:
CDP-DG(18:0/20:5(5Z,8Z,11Z,14Z,17Z)); Coenzyme A; Cytidine monophosphate; Cytidine triphosphate; Dihydroxyacetone phosphate; Eicosadienoyl-CoA; Glycerol 3-phosphate; Hydrogen Ion; LysoPA(20:2(11Z,14Z)/0:0); NAD; NADH; Oleoyl-CoA; PA(20:2(11Z,14Z)/18:1(9Z)); PG(16:0/16:0); Phosphate; Pyrophosphate; Water

Description:
Cardiolipin (CL) is an important component of the inner mitochondrial membrane where it constitutes about 20% of the total lipid composition. It is essential for the optimal function of numerous enzymes that are involved in mitochondrial energy metabolism (Wikipedia). Cardiolipin biosynthesis occurs mainly in the mitochondria, but there also exists an alternative synthesis route for CDP-diacylglycerol that takes place in the endoplasmic reticulum. This second route may supplement this pathway. All membrane-localized enzymes are coloured dark green in the image. First, dihydroxyacetone phosphate (or glycerone phosphate) from glycolysis is used by the cytosolic enzyme glycerol-3-phosphate dehydrogenase [NAD(+)] to synthesize sn-glycerol 3-phosphate. Second, the mitochondrial outer membrane enzyme glycerol-3-phosphate acyltransferase esterifies an acyl-group to the sn-1 position of sn-glycerol 3-phosphate to form 1-acyl-sn-glycerol 3-phosphate (lysophosphatidic acid or LPA). Third, the enzyme 1-acyl-sn-glycerol-3-phosphate acyltransferase converts LPA into phosphatidic acid (PA or 1,2-diacyl-sn-glycerol 3-phosphate) by esterifying an acyl-group to the sn-2 position of the glycerol backbone. PA is then transferred to the inner mitochondrial membrane to continue cardiolipin synthesis. Fourth, magnesium-dependent phosphatidate cytidylyltransferase catalyzes the conversion of PA into CDP-diacylglycerol. Fifth, CDP-diacylglycerol--glycerol-3-phosphate 3-phosphatidyltransferase synthesizes phosphatidylglycerophosphate (PGP). Sixth, phosphatidylglycerophosphatase and protein-tyrosine phosphatase dephosphorylates PGP to form phosphatidylglycerol (PG). Last, cardiolipin synthase catalyzes the synthesis of cardiolipin by transferring a phosphatidyl group from a second CDP-diacylglycerol to PG. It requires a divalent metal cation cofactor.

References:
PMID 16678169, PMID 21173190, PMID 22409430, PMID 16460752, PMID 24549054, PMID 7772607, PMID 14702039, PMID 17974005